Steroid metabolism in Homo sapiens
Subsystem of ecModel (SysBioChalmers/EnzymeConstrained_humanModels), a genome-scale metabolic model of Homo sapiens. It holds 74 reactions and 76 genes.
The model file names no subsystems; reactions are grouped by the subsystem or pathway that their identifiers have in BiGG, VMH, KEGG or MetaCyc, so a group may be only a fragment of its pathway.

reaction | equation | compartment | EC | gene rule | PMID
HMR_1926 | cholesterol-STAR -> cholesterol + STAR | mitochondria | - | - | -
(arm) | cholesterol + H+ + NADPH + O2 -> pmet_HMR_1927 | mitochondria | - | COQ6 or CYP2E1 or CYP4V2 | -
(No1) | cholesterol [mitochondria] + H+ [mitochondria] + NADPH [mitochondria] + 2 O2 [mitochondria] + 0.000666134 prot_P05108 [extracellular] -> 2 H2O [mitochondria] + isocaproic-aldehyde [mitochondria] + NADP+ [mitochondria] + pregnenolone [mitochondria] | several | - | CYP11A1 | -
(No1) | 3alpha,7alpha,12alpha-trihydroxy-5beta-cholest-24-enoyl-CoA [mitochondria] + H2O [mitochondria] + 3.85802e-09 prot_P51659 [extracellular] -> (24R,25R)3alpha,7alpha,12alpha,24-tetrahydroxy-5beta-cholestanoyl-CoA [mitochondria] | several | - | HSD17B4 | -
(arm) | (24R,25R)3alpha,7alpha,12alpha,24-tetrahydroxy-5beta-cholestanoyl-CoA + NAD+ -> pmet_HMR_1651 | mitochondria | - | HSD17B10 or HADHA or HADH | -
(No1) | cholesterol-sulfate [cytosol] + H2O [cytosol] + 4.28669e-05 prot_P08842 [extracellular] -> cholesterol [cytosol] + sulfate [cytosol] | several | - | STS | -
HMR_1924 | cholesterol + STAR -> cholesterol-STAR | cytosol | - | STARD7 or STARD8 or STARD13 or STAR or STARD9 or STARD4 or STARD5 or STARD6 or STARD10 | -
Steroid Sulfotransferase (arm) | cholesterol + PAPS -> pmet_CHSTEROLSULT | cytosol | - | SULT2B1 or SULT1A3 | -
Steryl-Sulfatase (reversible) (No1) | 17alpha-hydroxypregnenolone [cytosol] + H+ [cytosol] + sulfate [cytosol] + 4.28669e-05 prot_P08842 [extracellular] -> 17alpha-hydroxypregnenolone sulfate [cytosol] + H2O [cytosol] | several | - | STS | -
Steryl-Sulfatase (No1) | 17alpha-hydroxypregnenolone sulfate [cytosol] + H2O [cytosol] + 4.28669e-05 prot_P08842 [extracellular] -> 17alpha-hydroxypregnenolone [cytosol] + H+ [cytosol] + sulfate [cytosol] | several | - | STS | -
(No1) | 17alpha-hydroxypregnenolone [cytosol] + H+ [cytosol] + NADPH [cytosol] + O2 [cytosol] + 6.94444e-05 prot_P08686 [extracellular] -> 17alpha,21-dihydroxypregnenolone [cytosol] + H2O [cytosol] + NADP+ [cytosol] | several | - | CYP21A2 | -
(arm) | 17alpha,21-dihydroxypregnenolone + NAD+ -> pmet_HMR_1949 | cytosol | - | HSD3B1 or HSD3B2 | -
(arm) | 17alpha-hydroxypregnenolone + NAD+ -> pmet_HMR_7973 | cytosol | - | HSD3B1 or HSD3B2 | -
(No1) | 22beta-hydroxycholesterol [mitochondria] + H+ [mitochondria] + NADPH [mitochondria] + O2 [mitochondria] + 0.000173611 prot_P05108 [extracellular] -> 20alpha,22beta dihydroxycholesterol [mitochondria] + H2O [mitochondria] + NADP+ [mitochondria] | several | - | CYP11A1 | -
(No1) | 20alpha,22beta dihydroxycholesterol [mitochondria] + H+ [mitochondria] + NADPH [mitochondria] + O2 [mitochondria] + 0.000173611 prot_P05108 [extracellular] -> 2 H2O [mitochondria] + isocaproic-aldehyde [mitochondria] + NADP+ [mitochondria] + pregnenolone [mitochondria] | several | - | CYP11A1 | -
(No1) | H+ [cytosol] + NADPH [cytosol] + O2 [cytosol] + pregnenolone [cytosol] + 6.94444e-05 prot_P08686 [extracellular] -> 21-hydroxypregnenolone [cytosol] + H2O [cytosol] + NADP+ [cytosol] | several | - | CYP21A2 | -
(arm) | 21-hydroxypregnenolone + NAD+ -> pmet_HMR_1941 | cytosol | - | HSD3B1 or HSD3B2 | -
(No1) | cortisol [cytosol] + H2O [cytosol] + NADP+ [cytosol] + 6.94444e-05 prot_P08686 [extracellular] -> 21-deoxycortisol [cytosol] + H+ [cytosol] + NADPH [cytosol] + O2 [cytosol] | several | - | CYP21A2 | -
(No1) | 21-deoxycortisol [cytosol] + H2O [cytosol] + NADP+ [cytosol] + 2.17014e-06 prot_P05093 [extracellular] -> 11beta-hydroxyprogesterone [cytosol] + H+ [cytosol] + NADPH [cytosol] + O2 [cytosol] | several | - | CYP17A1 | -
(No1) | 11beta-hydroxyprogesterone [cytosol] + H+ [cytosol] + NADPH [cytosol] + O2 [cytosol] + 6.94444e-05 prot_P08686 [extracellular] -> corticosterone [cytosol] + H2O [cytosol] + NADP+ [cytosol] | several | - | CYP21A2 | -
(arm) | 3alpha-hydroxy-5alpha-pregnan-20-one + NADP+ -> pmet_HMR_2003 | cytosol | - | AKR1C2 or AKR1C1 or AKR1C3 or AKR1C4 | -
(arm) | bilirubin + 2 UDP-glucuronate -> pmet_HMR_4766 | endoplasmic reticulum | - | UGT2A3 or UGT2B28 or UGT3A1 or UGT3A2 or UGT2B7 or UGT2B15 or UGT2B17 or UGT2B11 | -
(No1) | 2 3,5-diiodo-L-tyrosine [cytosol] + H2O2 [cytosol] + 8.02826e-06 prot_P07202 [extracellular] -> dehydroalanine [cytosol] + 2 H2O [cytosol] + thyroxine [cytosol] | several | - | TPO | -
(No1) | 3,5-diiodo-L-tyrosine [cytosol] + 3-iodo-L-tyrosine [cytosol] + H2O2 [cytosol] + 8.02826e-06 prot_P07202 [extracellular] -> dehydroalanine [cytosol] + 2 H2O [cytosol] + triiodothyronine [cytosol] | several | - | TPO | -
(arm) | NAD+ + pregnenolone -> pmet_HMR_7930 | cytosol | - | HSD3B1 or HSD3B2 | -
(No1) | 17alpha-hydroxypregnenolone [endoplasmic reticulum] + H+ [endoplasmic reticulum] + NADPH [endoplasmic reticulum] + 0.5 O2 [endoplasmic reticulum] + 2.17014e-06 prot_P05093 [extracellular] -> acetaldehyde [endoplasmic reticulum] + dehydroepiandrosterone [endoplasmic reticulum] + H2O [endoplasmic reticulum] + NADP+ [endoplasmic reticulum] | several | - | CYP17A1 | -
(arm) | dehydroepiandrosterone + NAD+ -> pmet_HMR_7954 | endoplasmic reticulum | - | HSD3B1 or HSD3B2 | -
(No1) | H+ [endoplasmic reticulum] + NADPH [endoplasmic reticulum] + O2 [endoplasmic reticulum] + progesterone [endoplasmic reticulum] + 0.00575109 prot_P05093 [extracellular] -> 17alpha-hydroxyprogesterone [endoplasmic reticulum] + H2O [endoplasmic reticulum] + NADP+ [endoplasmic reticulum] | several | - | CYP17A1 | -
(No1) | 17alpha-hydroxyprogesterone [endoplasmic reticulum] + H+ [endoplasmic reticulum] + NADPH [endoplasmic reticulum] + 0.5 O2 [endoplasmic reticulum] + 2.17014e-06 prot_P05093 [extracellular] -> 4-androstene-3,17-dione [endoplasmic reticulum] + acetaldehyde [endoplasmic reticulum] + H2O [endoplasmic reticulum] + NADP+ [endoplasmic reticulum] | several | - | CYP17A1 | -
(arm) | 4-androstene-3,17-dione + H+ + NADPH + 2 O2 -> pmet_HMR_7940 | endoplasmic reticulum | - | CYP2D6 or CYP3A5 or CYP2C18 or CYP2E1 or CYP2J2 or CYP19A1 or CYP1B1 or CYP2C9 or CYP2C8 or CYP1A1 or CYP1A2 or CYP4B1 or CYP2U1 or CYP3A4 or CYP3A7 or CYP2S1 or CYP4F11 or CYP4Z1 or CYP4F12 or CYP4X1 or CYP4F8 or CYP2B6 or CYP2F1 or CYP2A13 or CYP2A7 or CYP2A6 | -
(arm) | 4-androstene-3,17-dione + H+ + NADH -> pmet_HMR_7955 | endoplasmic reticulum | - | HSD17B6 or HSD17B2 or HSD17B8 | -
RE1096R (No1) | 17alpha-hydroxyprogesterone [endoplasmic reticulum] + NADPH [endoplasmic reticulum] + O2 [endoplasmic reticulum] + 2.17014e-06 prot_P05093 [extracellular] -> 4-androstene-3,17-dione [endoplasmic reticulum] + acetate [endoplasmic reticulum] + H2O [endoplasmic reticulum] + NADP+ [endoplasmic reticulum] | several | - | CYP17A1 | -
(arm) | 17alpha-hydroxypregnenolone + NAD+ -> pmet_HMR_7939 | endoplasmic reticulum | - | HSD3B1 or HSD3B2 | -
(arm) | H+ + NADPH + 2 O2 + testosterone -> pmet_HMR_7941 | endoplasmic reticulum | - | CYP2D6 or CYP3A5 or CYP2C18 or CYP2E1 or CYP2J2 or CYP19A1 or CYP1B1 or CYP2C9 or CYP2C8 or CYP1A1 or CYP1A2 or CYP4B1 or CYP2U1 or CYP3A4 or CYP3A7 or CYP2S1 or CYP4F11 or CYP4Z1 or CYP4F12 or CYP4X1 or CYP4F8 or CYP2B6 or CYP2F1 or CYP2A13 or CYP2A7 or CYP2A6 | -
(No1) | estrone 3-sulfate [endoplasmic reticulum] + H2O [endoplasmic reticulum] + 4.28669e-05 prot_P08842 [extracellular] -> estrone [endoplasmic reticulum] + sulfate [endoplasmic reticulum] | several | - | STS | -
(arm) | estrone + UDP-glucuronate -> pmet_HMR_7962 | endoplasmic reticulum | - | ENSG00000242366 or UGT1A10 | -
(arm) | estrone + H+ + NADH -> pmet_HMR_7968 | endoplasmic reticulum | - | HSD17B6 or HSD17B2 or HSD17B1 or HSD17B7 or HSD17B12 or HSD17B11 or HSD17B8 | -
(arm) | estrone [endoplasmic reticulum] + H+ [cytosol] + NADPH [endoplasmic reticulum] -> pmet_HMR_2041 [endoplasmic reticulum] | several | - | HSD17B6 or HSD17B2 or HSD17B1 or HSD17B7 or HSD17B12 or HSD17B11 or HSD17B8 | -
Testicular 17-Beta-Hydroxysteroid Dehydrogenase (No1) | estrone [endoplasmic reticulum] + H+ [endoplasmic reticulum] + NADPH [endoplasmic reticulum] + 4.78927e-05 prot_P56937 [extracellular] -> estradiol-17beta [endoplasmic reticulum] + NADP+ [endoplasmic reticulum] | several | - | HSD17B7 | -
ESTRr | estradiol-17beta + H+ + NADPH + O2 -> estriol + H2O + NADP+ | endoplasmic reticulum | - | - | -
(No1) | estriol [endoplasmic reticulum] + UDP-glucuronate [endoplasmic reticulum] + 1.93992e-07 prot_Q9BY64 [extracellular] -> 16-glucuronide-estriol [endoplasmic reticulum] + UDP [endoplasmic reticulum] | several | - | UGT2B28 | -
(arm) | estradiol-17beta + UDP-glucuronate -> pmet_HMR_7648 | endoplasmic reticulum | - | UGT2A3 or UGT2B28 or UGT3A1 or UGT3A2 or UGT2B7 or UGT2B15 or UGT2B17 or UGT2B11 | -
(No1) | H2O [endoplasmic reticulum] + pregnenolone sulfate [endoplasmic reticulum] + 4.28669e-05 prot_P08842 [extracellular] -> pregnenolone [endoplasmic reticulum] + sulfate [endoplasmic reticulum] | several | - | STS | -
(arm) | NAD+ + pregnenolone -> pmet_HMR_7931 | endoplasmic reticulum | - | HSD3B1 or HSD3B2 | -
(No1) | cholesterol-sulfate [endoplasmic reticulum] + H2O [endoplasmic reticulum] + 4.28669e-05 prot_P08842 [extracellular] -> cholesterol [endoplasmic reticulum] + sulfate [endoplasmic reticulum] | several | - | STS | -
(No1) | dehydroepiandrosterone sulfate [endoplasmic reticulum] + H2O [endoplasmic reticulum] + 4.28669e-05 prot_P08842 [extracellular] -> dehydroepiandrosterone [endoplasmic reticulum] + sulfate [endoplasmic reticulum] | several | - | STS | -
(No1) | H+ [endoplasmic reticulum] + NADPH [endoplasmic reticulum] + O2 [endoplasmic reticulum] + testosterone [endoplasmic reticulum] + 2.17865e-05 prot_P24462 [extracellular] -> 6beta-hydroxytestosterone [endoplasmic reticulum] + H2O [endoplasmic reticulum] + NADP+ [endoplasmic reticulum] | several | - | CYP3A7 | -
(arm) | testosterone + UDP-glucuronate -> pmet_HMR_7959 | endoplasmic reticulum | - | UGT2B28 or UGT2B7 or UGT2B17 | -
(arm) | androsterone + UDP-glucuronate -> pmet_HMR_7965 | endoplasmic reticulum | - | UGT2B28 or UGT2B7 or UGT2B17 | -
(No1) | androsterone [endoplasmic reticulum] + H+ [endoplasmic reticulum] + NADPH [endoplasmic reticulum] + 1.5 O2 [endoplasmic reticulum] + 0.000163399 prot_P56937 [extracellular] -> 16alpha-hydroxydehydroepiandrosterone [endoplasmic reticulum] + 2 H2O [endoplasmic reticulum] + NADP+ [endoplasmic reticulum] | several | - | HSD17B7 | -
(arm) | 16alpha-hydroxydehydroepiandrosterone + H+ + NADH -> pmet_HMR_7971 | endoplasmic reticulum | - | HSD3B1 or HSD3B2 | -
(arm) | 16alpha-hydroxydehydroepiandrosterone + H+ + NADPH -> pmet_HMR_7972 | endoplasmic reticulum | - | HSD3B1 or HSD3B2 | -
(No1) | 5-alpha-dihydrotestosterone [cytosol] + PAPS [cytosol] + 0.0103811 prot_Q06520 [extracellular] -> 5alpha-dihydrotestosterone-sulfate [cytosol] + PAP [cytosol] | several | - | SULT2A1 | -
(No1) | PAPS [cytosol] + testosterone [cytosol] + 0.0103811 prot_Q06520 [extracellular] -> PAP [cytosol] + testosterone sulfate [cytosol] | several | - | SULT2A1 | -
(arm) | etiocholanolone + UDP-glucuronate -> pmet_HMR_7980 | endoplasmic reticulum | - | ENSG00000242366 or UGT1A10 | -
(No1) | 5-alpha-dihydrotestosterone [endoplasmic reticulum] + UDP-glucuronate [endoplasmic reticulum] + 1.93992e-07 prot_Q9BY64 [extracellular] -> 5alpha-dihydrotestosterone-glucuronide [endoplasmic reticulum] + UDP [endoplasmic reticulum] | several | - | UGT2B28 | -
Estrogen Sulfotransferase (arm) | estrone + PAPS -> pmet_ESTSULT | cytosol | - | SULT1E1 or SULT1A1 or SULT1A3 | -
RE1134R (No1) | 17alpha-hydroxypregnenolone [endoplasmic reticulum] + NADPH [endoplasmic reticulum] + O2 [endoplasmic reticulum] + 2.17014e-06 prot_P05093 [extracellular] -> acetate [endoplasmic reticulum] + dehydroepiandrosterone [endoplasmic reticulum] + H2O [endoplasmic reticulum] + NADP+ [endoplasmic reticulum] | several | - | CYP17A1 | -
Hydroxylation of Androst-4-Ene-3, 17-Dione (No1) | 4-androstene-3,17-dione [cytosol] + H+ [cytosol] + NADPH [cytosol] + O2 [cytosol] + 2.17865e-05 prot_P10635 [extracellular] -> H2O [cytosol] + NADP+ [cytosol] + 19-Hydroxyandrost-4-Ene-3,17-Dione [cytosol] | several | - | CYP2D6 | -
Formation of 21-Hydroxypregnenolone (No1) | H+ [cytosol] + NADPH [cytosol] + O2 [cytosol] + pregnenolone [cytosol] + 6.94444e-05 prot_P08686 [extracellular] -> H2O [cytosol] + NADP+ [cytosol] + 21-Hydroxypregnenolone [cytosol] | several | - | CYP21A2 | -
(reversible) (arm) | 3alpha,7alpha,12alpha-trihydroxy-5beta-24-oxocholestanoyl-CoA + H+ + NADH -> pmet_HMR_1651_REV | mitochondria | - | HSD17B10 or HADHA or HADH | -
Transferred to 1.3.1.30 And 1.3.1.22 | 5alpha-pregnane-3,20-dione + NADP+ -> H+ + NADPH + progesterone | cytosol | 1.3.1.30 | HSD3B1 or HSD3B2 | -
(reversible) | H+ + NADPH + progesterone -> 5alpha-pregnane-3,20-dione + NADP+ | cytosol | 1.3.1.30 | HSD17B10 or HADHA or HADH | -
(No1) | 5alpha-pregnane-3,20-dione [cytosol] + H+ [cytosol] + NADH [cytosol] + 0.000661376 prot_P17516 [extracellular] -> allopregnanolone [cytosol] + NAD+ [cytosol] | several | - | AKR1C4 | -
(No1) | allopregnanolone [cytosol] + H+ [cytosol] + NADH [cytosol] + O2 [cytosol] + 6.94444e-05 prot_P08686 [extracellular] -> 21-hydroxyallopregnanolone [cytosol] + H2O [cytosol] + NAD+ [cytosol] | several | - | CYP21A2 | -
(reversible) (No1) | allopregnanolone [cytosol] + NAD+ [cytosol] + 1.52877e-07 prot_P17516 [extracellular] -> 5alpha-pregnane-3,20-dione [cytosol] + H+ [cytosol] + NADH [cytosol] | several | - | AKR1C4 | -
(reversible) (arm) | 5alpha-pregnane-3,20-dione + H+ + NADPH -> pmet_HMR_2003_REV | cytosol | - | AKR1C2 or AKR1C1 or AKR1C3 or AKR1C4 | -
(No1) | H+ [cytosol] + NADPH [cytosol] + O2 [cytosol] + progesterone [cytosol] + 9.92063e-05 prot_P08686 [extracellular] -> 11-deoxycorticosterone [cytosol] + H2O [cytosol] + NADP+ [cytosol] | several | - | CYP21A2 | -
(No1) | H+ [cytosol] + NADPH [cytosol] + progesterone [cytosol] + 0.00016835 prot_Q04828 [extracellular] -> 20alpha-hydroxy-4-pregnen-3-one [cytosol] + NADP+ [cytosol] | several | - | AKR1C1 | -
(No1) | cortisone [endoplasmic reticulum] + H+ [endoplasmic reticulum] + NADPH [endoplasmic reticulum] + 0.000694444 prot_P28845 [extracellular] -> cortisol [endoplasmic reticulum] + NADP+ [endoplasmic reticulum] | several | - | HSD11B1 | -
RE2768R (No1) | cortisol [endoplasmic reticulum] + H+ [endoplasmic reticulum] + NADPH [endoplasmic reticulum] + 2.17014e-06 prot_P05093 [extracellular] -> 11beta-hydroxyandrost-4-ene-3,17-dione [endoplasmic reticulum] + acetaldehyde [endoplasmic reticulum] + H2O [endoplasmic reticulum] + NADP+ [endoplasmic reticulum] | several | - | CYP17A1 | -
(reversible) (No1) | cortisol [endoplasmic reticulum] + NADP+ [endoplasmic reticulum] + 0.00146199 prot_P28845 [extracellular] -> cortisone [endoplasmic reticulum] + H+ [endoplasmic reticulum] + NADPH [endoplasmic reticulum] | several | - | HSD11B1 | -
(No1) | cortisone [endoplasmic reticulum] + H+ [endoplasmic reticulum] + NADH [endoplasmic reticulum] + 5.44662e-07 prot_P80365 [extracellular] -> cortisol [endoplasmic reticulum] + NAD+ [endoplasmic reticulum] | several | - | HSD11B2 | -
(reversible) (No1) | cortisol [endoplasmic reticulum] + NAD+ [endoplasmic reticulum] + 1.52877e-07 prot_P80365 [extracellular] -> cortisone [endoplasmic reticulum] + H+ [endoplasmic reticulum] + NADH [endoplasmic reticulum] | several | - | HSD11B2 | -